Cardiolipin Biosynthesis CL(18:1(9Z)/16:1(9Z)/16:1(9Z)/22:5(7Z,10Z,13Z,16Z,19Z)) (SMP0214261)

Organism: Homo sapiens
Category: Metabolite Pathway / Metabolic

Summary:
Cardiolipin (CL) is an important component of the inner mitochondrial membrane where it constitutes about 20% of the total lipid composition. It is essential for the optimal function of numerous enzymes that are involved in mitochondrial energy metabolism (Wikipedia). Cardiolipin biosynthesis occurs mainly in the mitochondria, but there also exists an alternative synthesis route for CDP-diacylglycerol that takes place in the endoplasmic reticulum. This second route may supplement this pathway. All membrane-localized enzymes are coloured dark green in the image. First, dihydroxyacetone phosphate (or glycerone phosphate) from glycolysis is used by the cytosolic enzyme glycerol-3-phosphate dehydrogenase [NAD(+)] to synthesize sn-glycerol 3-phosphate. Second, the mitochondrial outer membrane enzyme glycerol-3-phosphate acyltransferase esterifies an acyl-group to the sn-1 position of sn-glycerol 3-phosphate to form 1-acyl-sn-glycerol 3-phosphate (lysophosphatidic acid or LPA). Third, the enzyme 1-acyl-sn-glycerol-3-phosphate acyltransferase converts LPA into phosphatidic acid (PA or 1,2-diacyl-sn-glycerol 3-phosphate) by esterifying an acyl-group to the sn-2 position of the glycerol backbone. PA is then transferred to the inner mitochondrial membrane to continue cardiolipin synthesis. Fourth, magnesium-dependent phosphatidate cytidylyltransferase catalyzes the conversion of PA into CDP-diacylglycerol. Fifth, CDP-diacylglycerol--glycerol-3-phosphate 3-phosphatidyltransferase synthesizes phosphatidylglycerophosphate (PGP). Sixth, phosphatidylglycerophosphatase and protein-tyrosine phosphatase dephosphorylates PGP to form phosphatidylglycerol (PG). Last, cardiolipin synthase catalyzes the synthesis of cardiolipin by transferring a phosphatidyl group from a second CDP-diacylglycerol to PG. It requires a divalent metal cation cofactor.

Reactions among these elements:
1. Dihydroxyacetone phosphate + NADH => Glycerol 3-phosphate + NAD; catalyst: Glycerol-3-phosphate dehydrogenase [NAD(+)], cytoplasmic (GPD1)
2. Oleoyl-CoA + Glycerol 3-phosphate => Coenzyme A + LysoPA(18:1(9Z)/0:0); catalyst: Glycerol-3-phosphate acyltransferase (GPAM), glycerol-3-phosphate acyltransferase
3. LysoPA(18:1(9Z)/0:0) + Palmitoleyl-CoA => PA(18:1(9Z)/16:1(9Z)) + Coenzyme A; catalyst: 1-Acyl-sn-glycerol-3-phosphate acyltransferase epsilon (AGPAT5)
4. Cytidine triphosphate + PA(18:1(9Z)/16:1(9Z)) => Pyrophosphate + CDP-DG(18:1(9Z)/16:1(9Z)); catalyst: Phosphatidate cytidylyltransferase 2 (CDS2)
5. CDP-DG(18:1(9Z)/16:1(9Z)) + Glycerol 3-phosphate => PGP(18:1(9Z)/16:1(9Z)) + Cytidine monophosphate; catalyst: CDP-diacylglycerol--glycerol-3-phosphate 3-phosphatidyltransferase, mitochondrial (PGS1)

Proteins:
Glycerol-3-phosphate dehydrogenase [NAD(+)], cytoplasmic (GPD1, P21695); 1-Acyl-sn-glycerol-3-phosphate acyltransferase epsilon (AGPAT5, Q9NUQ2); Phosphatidate cytidylyltransferase 2 (CDS2, O95674); CDP-diacylglycerol--glycerol-3-phosphate 3-phosphatidyltransferase, mitochondrial (PGS1, Q32NB8); Phosphatidylglycerophosphatase and protein-tyrosine phosphatase 1 (PTPMT1, Q8WUK0); Cardiolipin synthase (CRLS1, Q9UJA2); Glycerol-3-phosphate acyltransferase

Genes in the diagram:
GPAM

Metabolites:
CDP-DG(16:1(9Z)/22:5(7Z,10Z,13Z,16Z,19Z)); CDP-DG(18:1(9Z)/16:1(9Z)); Coenzyme A; Cytidine monophosphate; Cytidine triphosphate; Dihydroxyacetone phosphate; Glycerol 3-phosphate; Hydrogen Ion; LysoPA(18:1(9Z)/0:0); NAD; NADH; Oleoyl-CoA; PA(18:1(9Z)/16:1(9Z)); Palmitoleyl-CoA; PG(16:0/16:0); PGP(18:1(9Z)/16:1(9Z)); Phosphate; Pyrophosphate; Water

References:
PMID 16678169, PMID 21173190, PMID 22409430, PMID 16460752, PMID 24549054, PMID 7772607, PMID 14702039, PMID 17974005